simulation_71 (FioSysBio/findtargetsweb): Pentose phosphate pathway
Organism: Pseudomonas aeruginosa PAO1
24 reactions and 14 genes.
The model file names no subsystems; reactions are grouped by the subsystem or pathway that their identifiers have in BiGG, VMH, KEGG or MetaCyc, so a group may be only a fragment of its pathway.

- H2O + 6-phospho-D-glucono-1-5-lactone -> H+ + 6-Phospho-D-gluconate in the cytoplasm. 6-phosphogluconolactonase (EC 3.1.1.31), encoded by pgl.
- NADP + 6-Phospho-D-gluconate -> NADPH + CO2 + D-Ribulose5-phosphate in the cytoplasm. phosphogluconate dehydrogenase (EC 1.1.1.351, 1.1.1.44), encoded by PA0743. Closed in the default model.
- D-Ribulose5-phosphate -> ribose-5-phosphate in the cytoplasm. ribose-5-phosphate isomerase (EC 5.3.1.6), encoded by rpiA.
- ribose-5-phosphate -> D-Ribulose5-phosphate in the cytoplasm. ribose-5-phosphate isomerase (EC 5.3.1.6), encoded by rpiA.
- D-Ribulose5-phosphate -> D-Xylulose5-phosphate in the cytoplasm. ribulose 5-phosphate 3-epimerase (EC 5.1.3.1), encoded by rpe.
- ribose-5-phosphate + D-Xylulose5-phosphate -> Glyceraldehyde3-phosphate + Sedoheptulose7-phosphate in the cytoplasm. transketolase (EC 2.2.1.1), encoded by tktA.
- Pyruvate + Glyceraldehyde3-phosphate -> 2-Keto-3-deoxy-6-phosphogluconate in the cytoplasm. 2-dehydro-3-deoxy-phosphogluconate aldolase (EC 4.1.2.-, 4.1.2.14), encoded by PA3131 or PA3181.
- 2-Keto-3-deoxy-6-phosphogluconate -> Pyruvate + Glyceraldehyde3-phosphate in the cytoplasm. 2-dehydro-3-deoxy-phosphogluconate aldolase (EC 4.1.2.-, 4.1.2.14), encoded by PA3131 or PA3181.
- Glyceraldehyde3-phosphate + Sedoheptulose7-phosphate -> ribose-5-phosphate + D-Xylulose5-phosphate in the cytoplasm. transketolase (EC 2.2.1.1), encoded by tktA.
- ADP + ribose-5-phosphate -> ATP + D-Ribose in the cytoplasm. ribokinase (EC 2.7.1.15), encoded by rbsK.
- ATP + D-Ribose -> ADP + ribose-5-phosphate in the cytoplasm. ribokinase (EC 2.7.1.15), encoded by rbsK.
- ATP + ribose-5-phosphate -> AMP + PRPP in the cytoplasm. phosphoribosylpyrophosphate synthetase (EC 2.7.6.1), encoded by prs.
- AMP + PRPP -> ATP + ribose-5-phosphate in the cytoplasm. phosphoribosylpyrophosphate synthetase (EC 2.7.6.1), encoded by prs.
- D-Xylulose5-phosphate -> D-Ribulose5-phosphate in the cytoplasm. ribulose 5-phosphate 3-epimerase (EC 5.1.3.1), encoded by rpe.
- Glyceraldehyde3-phosphate + Sedoheptulose7-phosphate -> D-fructose-6-phosphate + D-Erythrose4-phosphate in the cytoplasm. transaldolase (EC 2.2.1.2), encoded by tal.
- D-fructose-6-phosphate + D-Erythrose4-phosphate -> Glyceraldehyde3-phosphate + Sedoheptulose7-phosphate in the cytoplasm. transaldolase (EC 2.2.1.2), encoded by tal.
- ADP + 6-Phospho-D-gluconate -> ATP + GLCN in the cytoplasm. gluconokinase (EC 2.7.1.12), encoded by PA2321.
- ATP + GLCN -> ADP + 6-Phospho-D-gluconate in the cytoplasm. gluconokinase (EC 2.7.1.12), encoded by PA2321.
- 6-Phospho-D-gluconate -> H2O + 2-Keto-3-deoxy-6-phosphogluconate in the cytoplasm. phosphogluconate dehydratase (EC 4.2.1.12), encoded by edd.
- NADPH + H+ + 6-Phospho-2-dehydro-D-gluconate -> NADP + 6-Phospho-D-gluconate in the cytoplasm. Phosphogluconate 2-dehydrogenase (EC 1.1.1.43), encoded by PA2263.
- ADP + deoxyribose-5-phosphate -> ATP + Thyminose in the cytoplasm. Deoxyribokinase (EC 2.7.1.15), encoded by rbsK.
- ATP + Thyminose -> ADP + deoxyribose-5-phosphate in the cytoplasm. Deoxyribokinase (EC 2.7.1.15), encoded by rbsK.
- ATP + 2-Dehydro-D-gluconate -> ADP + 6-Phospho-2-dehydro-D-gluconate in the cytoplasm. Dehydrogluconokinase (EC 2.7.1.13), encoded by PA2261.
- ADP + 6-Phospho-2-dehydro-D-gluconate -> ATP + 2-Dehydro-D-gluconate in the cytoplasm. Dehydrogluconokinase (EC 2.7.1.13), encoded by PA2261.